Cardiolipin Biosynthesis CL(i-15:0/i-16:0/i-18:0/24:0) (PW545844)

Organism: Mus musculus
Category: Metabolic
Propagated by homology from PW466154

Summary:
Cardiolipin (CL) is an important component of the inner mitochondrial membrane where it constitutes about 20% of the total lipid composition. It is essential for the optimal function of numerous enzymes that are involved in mitochondrial energy metabolism (Wikipedia). Cardiolipin biosynthesis occurs mainly in the mitochondria, but there also exists an alternative synthesis route for CDP-diacylglycerol that takes place in the endoplasmic reticulum. This second route may supplement this pathway. All membrane-localized enzymes are coloured dark green in the image. First, dihydroxyacetone phosphate (or glycerone phosphate) from glycolysis is used by the cytosolic enzyme glycerol-3-phosphate dehydrogenase [NAD(+)] to synthesize sn-glycerol 3-phosphate. Second, the mitochondrial outer membrane enzyme glycerol-3-phosphate acyltransferase esterifies an acyl-group to the sn-1 position of sn-glycerol 3-phosphate to form 1-acyl-sn-glycerol 3-phosphate (lysophosphatidic acid or LPA). Third, the enzyme 1-acyl-sn-glycerol-3-phosphate acyltransferase converts LPA into phosphatidic acid (PA or 1,2-diacyl-sn-glycerol 3-phosphate) by esterifying an acyl-group to the sn-2 position of the glycerol backbone. PA is then transferred to the inner mitochondrial membrane to continue cardiolipin synthesis. Fourth, magnesium-dependent phosphatidate cytidylyltransferase catalyzes the conversion of PA into CDP-diacylglycerol. Fifth, CDP-diacylglycerol--glycerol-3-phosphate 3-phosphatidyltransferase synthesizes phosphatidylglycerophosphate (PGP). Sixth, phosphatidylglycerophosphatase and protein-tyrosine phosphatase dephosphorylates PGP to form phosphatidylglycerol (PG). Last, cardiolipin synthase catalyzes the synthesis of cardiolipin by transferring a phosphatidyl group from a second CDP-diacylglycerol to PG. It requires a divalent metal cation cofactor.

Reactions among these elements:
1. Dihydroxyacetone phosphate + NADH => Glycerol 3-phosphate + NAD; catalyst: Glycerol-3-phosphate dehydrogenase [NAD(+)], cytoplasmic (Gpd1)
2. Isopentadecanoyl-CoA + Glycerol 3-phosphate => Coenzyme A + LysoPA(i-15:0/0:0); catalyst: Glycerol-3-phosphate acyltransferase

Proteins:
Glycerol-3-phosphate dehydrogenase [NAD(+)], cytoplasmic (Gpd1, P13707); Glycerol-3-phosphate dehydrogenase [NAD(+)], cytoplasmic (Gpd1, Q5DTS5); 1-Acyl-sn-glycerol-3-phosphate acyltransferase epsilon (Agpat5, Q9D1E8); 1-acyl-sn-glycerol-3-phosphate acyltransferase epsilon (Agpat5, Q8CGN6); Phosphatidate cytidylyltransferase 2 (Cds2, Q99L43); Phosphatidate cytidylyltransferase 2 (Cds2, Q6NSU1); CDP-diacylglycerol--glycerol-3-phosphate 3-phosphatidyltransferase, mitochondrial (Pgs1, Q8BHF7); CDP-diacylglycerol--glycerol-3-phosphate 3-phosphatidyltransferase, mitochondrial (Pgs1, Q8R4R7); Phosphatidylglycerophosphatase and protein-tyrosine phosphatase 1 (Ptpmt1, Q66GT5); Phosphatidylglycerophosphatase and protein-tyrosine phosphatase 1 (Ptpmt1, Q9D622); Glycerol-3-phosphate acyltransferase; Cardiolipin synthase

Genes in the diagram:
Gpam, Crls1

Metabolites:
CDP-DG(i-15:0/i-16:0); Coenzyme A; Cytidine monophosphate; Cytidine triphosphate; Dihydroxyacetone phosphate; Glycerol 3-phosphate; Hydrogen Ion; Isohexadecanoyl-CoA; Isopentadecanoyl-CoA; LysoPA(i-15:0/0:0); NAD; NADH; PG(16:0/16:0); Phosphate; Pyrophosphate; Water